One subsystem of AGORA2 Staphylococcus epidermidis 12142587, a genome-scale metabolic model of Staphylococcus epidermidis 12142587, version 2.01: 24 reactions and 32 genes.

- 5 Methyltetrahydropteroyltri L glutamate + S-Adenosyl-L-homocysteine + H+ <=> S-Adenosyl-L-methionine + Tetrahydropteroyltri L glutamate in the cytosol. Methyltransferase (EC 2.1.1.-), encoded by C775_RS0105870.
- 3 S-Adenosyl-L-methionine <=> 3 5-Methylthioadenosine + 4 H+ + Nicotianamine in the cytosol. S-adenosyl-L-methionine:S-adenosyl-L-methionine 3-amino-3-carboxypropyltransferase, encoded by C775_RS0110225 or cysK or WP_002473353.1.
- S-Adenosyl-L-homocysteine + H2O <=> Adenosine + L-homocysteine in the cytosol. Adenosylhomocysteinase (EC 3.3.1.1), encoded by WP_017464994.1.
- L-homocysteine + L-serine => L-cystathionine + H2O in the cytosol. Cystathionine Beta-Synthase (EC 4.2.1.22), encoded by 1235440.3.1244_8.peg or 1235440.3.2062_5.peg.
- L-cystathionine + H2O => 2-Oxobutanoate + L-cysteine + Ammonium in the cytosol. Cystathionine G-Lyase (EC 4.4.1.1), encoded by C775_RS0106145.
- H2O + O-Succinyl-L-homoserine <=> 2-Oxobutanoate + H+ + Ammonium + Succinate in the cytosol. O-succinylhomoserine lyase (elimination), reversible (EC 4.2.99.9), encoded by WP_001831348.1 or C775_RS0105885.
- L-cysteine + O-Succinyl-L-homoserine <=> L-cystathionine + H+ + Succinate in the cytosol. O-succinylhomoserine lyase reversible (EC 4.2.99.9), encoded by C775_RS0105885 or WP_001831348.1.
- L-cysteine + H2O => Hydrogen sulfide + Ammonium + Pyruvate in the cytosol. Cysteine Desulfhydrase (EC 4.4.1.1), encoded by C775_RS0106145 or (WP_002447726.1 or C775_RS0105880 or metC).
- O-Acetyl-L-serine + Hydrogen sulfide => Acetate + L-cysteine + H+ in the cytosol. cysteine synthase (EC 2.5.1.47), encoded by 1235440.3.1244_8.peg or 1235440.3.2062_5.peg.
- O-Acetyl-L-serine + Reduced thioredoxin + thiosulfate(2-) <=> Acetate + L-cysteine + H+ + Sulfite + Oxidized thioredoxin in the cytosol. cysteine synthase (Thiosulfate) (EC 2.5.1.47), encoded by C775_RS0110225 or WP_002473353.1 or cysK.
- O-Acetyl-L-homoserine + L-cysteine => Acetate + L-cystathionine + H+ in the cytosol. O-Acetyl-L-homoserine succinate-lyase (adding cysteine) (EC 2.5.1.48), encoded by 1235440.3.1194.peg.
- 3-mercaptopyruvate + Sulfite => Pyruvate + thiosulfate(2-) in the cytosol. 3-Mercaptopyruvate:Cyanide Sulfurtransferase (EC 2.8.1.2), encoded by C775_RS0102210.
- 3-Sulfolactate <=> H+ + Pyruvate + Sulfite in the cytosol. 3-sulfolactate bisulfite-lyase, encoded by WP_017464225.1.
- L-Methionine Sulfoxide + Reduced thioredoxin <=> H2O + L-methionine + Oxidized thioredoxin in the cytosol. L-methionine-S-oxide reductase, reversible (EC 1.8.4.13, 1.8.4.14), encoded by C775_RS0100495 or C775_RS0111510.
- ATP + H2O + L-methionine => S-Adenosyl-L-methionine + phosphate + Diphosphate in the cytosol. Methionine Adenosyltransferase (EC 2.5.1.6), encoded by C775_RS0104615.
- 5 Methyltetrahydropteroyltri L glutamate + L-homocysteine => L-methionine + Tetrahydropteroyltri L glutamate in the cytosol. 5 methyltetrahydropteroyltriglutamate homocysteine S methyltransferase (EC 2.1.1.14), encoded by 1235440.3.1191_18.peg.
- S-Adenosyl-L-homocysteine + H2O <=> Adenine + S-Ribosyl-L-homocysteine in the cytosol. S-adenosylhomocysteine nucleosidase reversible (EC 3.2.2.9), encoded by C775_RS0105460 and C775_RS0105460.
- S-Ribosyl-L-homocysteine => 4,5-dihydroxy-2,3-pentanedione + L-homocysteine in the cytosol. S-ribosylhomocysteine cleavage enzyme (EC 4.4.1.21), encoded by WP_002474645.1 or C775_RS0106565.
- Acetyl-CoA + L-homoserine <=> O-Acetyl-L-homoserine + CoA in the cytosol. homoserine O-trans-acetylase (EC 2.3.1.31), encoded by 1235440.3.1560.peg.
- 3-Mercaptolactate + NAD+ <=> H+ + 3-mercaptopyruvate + NADH in the cytosol. 3-Mercaptolactate:NAD+ Oxidoreductase (EC 1.1.1.27), encoded by C775_RS0111410 or EQW00_RS01975.
- hydrogen cyanide + 3-mercaptopyruvate => H+ + Pyruvate + thiocyanate in the cytosol. 3-Mercaptopyruvate Sulfurtransferase (EC 2.8.1.2), encoded by C775_RS0102210.
- Phosphoadenosine phosphosulfate + Reduced thioredoxin => 2 H+ + adenosine 3,5-bismonophosphate(4-) + Sulfite + Oxidized thioredoxin in the cytosol. RE3009C, encoded by C775_RS0107115 and C775_RS0107115.
- Acetyl-CoA + L-serine => O-Acetyl-L-serine + CoA in the cytosol. Serine acetyltransferase (EC 2.3.1.30), encoded by 1235440.3.139_3.peg or 1235440.3.2078_1.peg.
- L-serine => Ammonium + Pyruvate in the cytosol. L-Serine Ammonia-Lyase Ec:4.3.1.17, encoded by WP_001832363.1 or (C775_RS0103895 and C775_RS0103900).

Subsystem: Methionine and cysteine metabolism